Glycolysis / Gluconeogenesis in an organism or community that the file does not name
Subsystem of sc_annotated_hierarchical (weilandtd/flux-transfomer), a genome-scale metabolic model of an organism or community that the file does not name. It holds 12 reactions.
The model file names no subsystems; reactions are grouped by the subsystem or pathway that their identifiers have in BiGG, VMH, KEGG or MetaCyc, so a group may be only a fragment of its pathway.

1. Hexokinase (D-glucose:ATP), EC 2.7.1.1, 2.7.1.2
   ATP + D-glucose -> ADP + D-glucose 6-phosphate + H+  (cytosol)

2. Glucose-6-phosphate isomerase, EC 5.3.1.9
   D-glucose 6-phosphate <-> D-fructose 6-phosphate  (cytosol)

3. Phosphofructokinase, EC 2.7.1.11
   ATP + D-fructose 6-phosphate -> ADP + D-fructose 1,6-bisphosphate + H+  (cytosol)

4. Fructose-bisphosphate aldolase, EC 4.1.2.13
   D-fructose 1,6-bisphosphate <-> dihydroxyacetone phosphate + glyceraldehyde 3-phosphate  (cytosol)

5. Triose-phosphate isomerase, EC 5.3.1.1
   dihydroxyacetone phosphate <-> glyceraldehyde 3-phosphate  (cytosol)

6. Glyceraldehyde-3-phosphate dehydrogenase, EC 1.2.1.12, 1.2.1.59
   glyceraldehyde 3-phosphate + NAD + phosphate <-> 1,3-bisphospho-D-glycerate + H+ + NADH  (cytosol)

7. Phosphoglycerate kinase, EC 2.7.2.3
   1,3-bisphospho-D-glycerate + ADP <-> 3-phosphoglycerate + ATP  (cytosol)

8. Phosphoglycerate mutase, EC 5.4.2.1, 5.4.2.11, 5.4.2.12
   3-phosphoglycerate <-> 2-phospho-D-glyceric acid  (cytosol)

9. Enolase, EC 4.2.1.11
   2-phospho-D-glyceric acid <-> H2O + phosphoenolpyruvate  (cytosol)

10. Pyruvate kinase, EC 2.7.1.40
   ADP + H+ + phosphoenolpyruvate -> ATP + pyruvate  (cytosol)

11. Fructose-bisphosphatase, EC 3.1.3.11
   D-fructose 1,6-bisphosphate + H2O -> D-fructose 6-phosphate + phosphate  (cytosol)

12. Pyruvate dehydrogenase, EC 1.2.1, 1.2.1.51, 1.2.4.1
   CoA + NAD + pyruvate -> acetyl-CoA + CO2 + NADH  (mitochondrion)